# Pantothenate and CoA biosynthesis - Salmonella enterica subsp. enterica serovar Newport SL254
KEGG pathway see00770
Organism: Salmonella enterica subsp. enterica serovar Newport SL254 (Prokaryotes > Bacteria > Enterobacteria > Salmonella)
Projected from a reference pathway through KEGG orthologs, so not all of it need apply to this organism.
Class: Metabolism > Metabolism of cofactors and vitamins

## Pantothenate biosynthesis, valine/L-aspartate => pantothenate (module M00119, complete in this genome)
(1) L-Valine <=> 3-Methyl-2-oxobutanoic acid. L-Valine + 2-Oxoglutarate <=> 3-Methyl-2-oxobutanoic acid + L-Glutamate (R01214, EC 2.6.1.42). Catalysed by branched-chain amino acid aminotransferase: ilvE (SNSL254_A4185).
(2) 3-Methyl-2-oxobutanoic acid => 2-Dehydropantoate. 5,10-Methylenetetrahydrofolate + 3-Methyl-2-oxobutanoic acid + H2O <=> Tetrahydrofolate + 2-Dehydropantoate (R01226, EC 2.1.2.11). Catalysed by 3-methyl-2-oxobutanoate hydroxymethyltransferase: panB (SNSL254_A0199).
(3) 2-Dehydropantoate <=> (R)-Pantoate. (R)-Pantoate + NADP+ <=> 2-Dehydropantoate + NADPH + H+ (R02472, EC 1.1.1.169). Catalysed by 2-dehydropantoate 2-reductase: panE (SNSL254_A0481), panE (SNSL254_A2776).
(4) New starting compound: L-Aspartate => beta-Alanine. L-Aspartate <=> beta-Alanine + CO2 (R00489, EC 4.1.1.11). Catalysed by aspartate 1-decarboxylase: panD (SNSL254_A0197).
(5) (R)-Pantoate + beta-Alanine => Pantothenate. ATP + (R)-Pantoate + beta-Alanine <=> AMP + Diphosphate + Pantothenate (R02473, EC 6.3.2.1). Catalysed by pantoate--beta-alanine ligase: panC (SNSL254_A0198).

## Coenzyme A biosynthesis, pantothenate => CoA (module M00120, partly present)
(1) Pantothenate => D-4'-Phosphopantothenate. ATP + Pantothenate <=> ADP + D-4'-Phosphopantothenate (R03018, EC 2.7.1.33). Catalysed by type I pantothenate kinase: coaA (SNSL254_A4472).
(2) D-4'-Phosphopantothenate => (R)-4'-Phosphopantothenoyl-L-cysteine. Reaction R04230 or R04231. No gene is listed for this step.
(3) (R)-4'-Phosphopantothenoyl-L-cysteine => Pantetheine 4'-phosphate. Reaction R03269. No gene is listed for this step.
(4) Pantetheine 4'-phosphate <=> Dephospho-CoA. ATP + Pantetheine 4'-phosphate <=> Diphosphate + Dephospho-CoA (R03035, EC 2.7.7.3). Catalysed by pantetheine-phosphate adenylyltransferase: coaD (SNSL254_A4005).
(5) Dephospho-CoA => CoA. ATP + Dephospho-CoA <=> ADP + CoA (R00130, EC 2.7.1.24). Catalysed by dephospho-CoA kinase: coaE (SNSL254_A0153).

## Further reactions
Pantetheine 4'-phosphate <=> Dephospho-CoA. Dephospho-CoA + H2O <=> Pantetheine 4'-phosphate + AMP (R03036, EC 3.6.1.9). Catalysed by nucleoside triphosphate diphosphatase: SNSL254_A3170.
CoA + Apo-[acyl-carrier protein] => Acyl-carrier protein + Adenosine 3',5'-bisphosphate. CoA + Apo-[acyl-carrier protein] <=> Adenosine 3',5'-bisphosphate + Acyl-carrier protein (R01625, EC 2.7.8.7, 2.7.8.-). Catalysed by holo-[acyl-carrier protein] synthase: acpS (SNSL254_A2780); 4'-phosphopantetheinyl transferase: SNSL254_A3852.
Acyl-carrier protein => Pantetheine 4'-phosphate + Apo-[acyl-carrier protein]. Acyl-carrier protein + H2O <=> Pantetheine 4'-phosphate + Apo-[acyl-carrier protein] (R01623, EC 3.1.4.14). Catalysed by acyl carrier protein phosphodiesterase: acpH (SNSL254_A0448).
Pyruvate => (S)-2-Acetolactate. (S)-2-Acetolactate + CO2 <=> 2 Pyruvate (R00226, EC 2.2.1.6). Catalysed by acetolactate synthase I/II/III large subunit: ilvB (SNSL254_A0128), ilvB (SNSL254_A4077), ilvG (SNSL254_A4183); acetolactate synthase I/III small subunit: ilvH (SNSL254_A0129), ilvN (SNSL254_A4076); acetolactate synthase II small subunit: ilvM (SNSL254_A4184).
(S)-2-Acetolactate => (R)-2,3-Dihydroxy-3-methylbutanoate. (R)-2,3-Dihydroxy-3-methylbutanoate + NADP+ <=> (S)-2-Acetolactate + NADPH + H+ (R04439, EC 1.1.1.86). Catalysed by ketol-acid reductoisomerase: SNSL254_A4191.
(R)-2,3-Dihydroxy-3-methylbutanoate => 3-Methyl-2-oxobutanoic acid. (R)-2,3-Dihydroxy-3-methylbutanoate <=> 3-Methyl-2-oxobutanoic acid + H2O (R04441, EC 4.2.1.9). Catalysed by dihydroxy-acid dehydratase: SNSL254_A3798, ilvD (SNSL254_A4186).
5,6-Dihydrouracil <=> Uracil. 5,6-Dihydrouracil + NAD+ <=> Uracil + NADH + H+ (R00977, EC 1.3.1.1). Catalysed by dihydropyrimidine dehydrogenase (NAD+) subunit PreT: SNSL254_A2376; dihydropyrimidine dehydrogenase (NAD+) subunit PreA: SNSL254_A2377.
Pantetheine => Pantetheine 4'-phosphate. ATP + Pantetheine <=> ADP + Pantetheine 4'-phosphate (R02971, EC 2.7.1.33). Catalysed by type I pantothenate kinase: coaA.
N-((R)-Pantothenoyl)-L-cysteine => (R)-4'-Phosphopantothenoyl-L-cysteine. ATP + N-((R)-Pantothenoyl)-L-cysteine <=> ADP + (R)-4'-Phosphopantothenoyl-L-cysteine (R04391, EC 2.7.1.33). Catalysed by type I pantothenate kinase: coaA.

## Modules complete in this genome
Valine/isoleucine biosynthesis, pyruvate => valine / 2-oxobutanoate => isoleucine (M00019)
Pantothenate biosynthesis, valine/L-aspartate => pantothenate (M00119)
